Pentose and glucuronate interconversions in Limosilactobacillus reuteri MM2-3
Subsystem of Lactobacillus_reuteri_MM2_3_ (opencobra/cobratoolbox), a genome-scale metabolic model of Limosilactobacillus reuteri MM2-3. It holds 5 reactions and 8 genes.

1. L-arabinitol:NADP oxidoreductase
   NADP+ + L-arabinitol <=> H+ + NADPH + L-arabinose  (cytosol)
   Genes: 585517.3.peg.1085 or 585517.3.peg.241 or 585517.3.peg.470 or 585517.3.peg.855

2. L-arabinose isomerase, EC 5.3.1.4, 5.3.1.5
   L-arabinose <=> L-Ribulose  (cytosol)
   Genes: 585517.3.peg.1087

3. Lacaldehyde reductase (R-propane-1,2-diol forming), NADPH
   H+ + NADPH + (R)-lactaldehyde <=> NADP+ + (R)-propane-1,2-diol  (cytosol)
   Genes: 585517.3.peg.191

4. L-ribulose-5-phosphate 3-epimerase
   L-Ribulose 5-phosphate <=> L-Xylulose 5-phosphate  (cytosol)
   Genes: 585517.3.peg.1805

5. L-ribulose-phosphate 4-epimerase, EC 5.1.3.4
   L-Ribulose 5-phosphate <=> D-xylulose 5-phosphate(2-)  (cytosol)
   Genes: 585517.3.peg.1088

Genes: 585517.3.peg.1085, 585517.3.peg.241, 585517.3.peg.470, 585517.3.peg.855, 585517.3.peg.1087, 585517.3.peg.191, 585517.3.peg.1805, 585517.3.peg.1088